Drug metabolism - cytochrome P450 in Lactobacillus crispatus 2029
Subsystem of Lactobacillus crispatus 2029 (Tjmoutinho/Lactobacillus), a genome-scale metabolic model of Lactobacillus crispatus 2029. It holds 3 reactions and 3 genes.
The model file names no subsystems; reactions are grouped by the subsystem or pathway that their identifiers have in BiGG, VMH, KEGG or MetaCyc, so a group may be only a fragment of its pathway.

reaction | equation | compartment | EC | gene rule | PMID
4-hydroxy-5-phenyltetrahydro-1,3-oxazin-2-one:NAD+ oxidoreductase | NAD + 4-Hydroxy-5-phenyltetrahydro-1,3-oxazin-2-one <-> NADH + H+ + 5-Phenyl-1,3-oxazinane-2,4-dione | cytosol | 1.1.1.1 | 1381118_._3_._peg_._1363 or 1381118_._3_._peg_._1364 or 1381118_._3_._peg_._147 | -
alcophosphamide:NAD+ oxidoreductase | NADH + H+ + Aldophosphamide <-> NAD + Alcophosphamide | cytosol | 1.1.1.1 | 1381118_._3_._peg_._1363 or 1381118_._3_._peg_._1364 or 1381118_._3_._peg_._147 | -
2-phenyl-1,3-propanediol monocarbamate:NAD+ oxidoreductase | NAD + 2-Phenyl-1,3-propanediol monocarbamate <-> NADH + H+ + 3-Carbamoyl-2-phenylpropionaldehyde | cytosol | 1.1.1.1 | 1381118_._3_._peg_._1363 or 1381118_._3_._peg_._1364 or 1381118_._3_._peg_._147 | -

Genes: 1381118_._3_._peg_._1363, 1381118_._3_._peg_._1364, 1381118_._3_._peg_._147